Automatically generated from KEGG database (sysbiomics/Limosilactobacillus_reuteri_KUB_AC5-GSMM): Riboflavin metabolism
Organism: an organism or community that the file does not name
11 reactions and 7 genes.

- 3 H2O + GTP <=> Diphosphate + Formate + 2,5-Diamino-6-(5-phospho-D-ribosylamino)pyrimidin-4(3H)-one in the system. GTP 7,8-8,9-dihydrolase (diphosphate-forming) (EC 3.5.4.25), encoded by LAR_0826. Included by getKEGGModelForOrganism (without HMMs)
- D-Ribulose 5-phosphate <=> Formate + L-3,4-Dihydroxybutan-2-one 4-phosphate in the system. D-ribulose 5-phosphate formate-lyase (L-3,4-dihydroxybutan-2-one 4-phosphate-forming) (EC 4.1.99.12), encoded by LAR_0826. Included by getKEGGModelForOrganism (without HMMs)
- 5-Amino-6-(1-D-ribitylamino)uracil + L-3,4-Dihydroxybutan-2-one 4-phosphate <=> 2 H2O + Orthophosphate + 6,7-Dimethyl-8-(D-ribityl)lumazine in the system. 5-amino-6-(D-ribitylamino)uracil butanedionetransferase (EC 2.5.1.78), encoded by LAR_0827. Included by getKEGGModelForOrganism (without HMMs)
- 2 6,7-Dimethyl-8-(D-ribityl)lumazine <=> Riboflavin + 5-Amino-6-(1-D-ribitylamino)uracil in the system. 6,7-Dimethyl-8-(1-D-ribityl)lumazine:6,7-dimethyl-8-(1-D-ribityl)lumazine 2,3-butanediyltransferase (EC 2.5.1.9), encoded by LAR_0825. Included by getKEGGModelForOrganism (without HMMs)
- ATP + Riboflavin <=> ADP + FMN in the system. ATP:riboflavin 5'-phosphotransferase (EC 2.7.1.26), encoded by LAR_0675. Included by getKEGGModelForOrganism (without HMMs)
- ATP + FMN <=> Diphosphate + FAD in the system. ATP:FMN adenylyltransferase (EC 2.7.7.2), encoded by LAR_0675. Included by getKEGGModelForOrganism (without HMMs)
- H2O + 5-Amino-6-(5'-phospho-D-ribitylamino)uracil <=> Orthophosphate + 5-Amino-6-(1-D-ribitylamino)uracil in the system. 5-amino-6-(5-phospho-D-ribitylamino)uracil phosphohydrolase (EC 3.1.3.104), encoded by LAR_0846. Included by getKEGGModelForOrganism (without HMMs)
- H2O + 2,5-Diamino-6-(5-phospho-D-ribosylamino)pyrimidin-4(3H)-one <=> Ammonia + 5-Amino-6-(5'-phosphoribosylamino)uracil in the system. 2,5-Diamino-6-hydroxy-4-(5-phosphoribosylamino)-pyrimidine 2-aminohydrolase (EC 3.5.4.26), encoded by LAR_0824. Included by getKEGGModelForOrganism (without HMMs)
- NADP+ + 5-Amino-6-(5'-phospho-D-ribitylamino)uracil <=> NADPH + H+ + 5-Amino-6-(5'-phosphoribosylamino)uracil in the system. 5-amino-6-(5-phosphoribitylamino)uracil:NADP+ 1'-oxidoreductase (EC 1.1.1.193), encoded by LAR_0824. Included by getKEGGModelForOrganism (without HMMs)
- NADH + H+ + 2,5-Diamino-6-(5-phospho-D-ribosylamino)pyrimidin-4(3H)-one <=> NAD+ + 2,5-Diamino-6-(5-phospho-D-ribitylamino)pyrimidin-4(3H)-one in the system. 2,5-diamino-6-(5-phospho-D-ribitylamino)pyrimidin-4(3H)-one:NAD+ 1'-oxidoreductase (EC 1.1.1.302), encoded by LAR_1795. Included by getKEGGModelForOrganism (without HMMs)
- NADPH + H+ + 2,5-Diamino-6-(5-phospho-D-ribosylamino)pyrimidin-4(3H)-one => NADP+ + 2,5-Diamino-6-(5-phospho-D-ribitylamino)pyrimidin-4(3H)-one in the system. 2,5-diamino-6-(5-phospho-D-ribitylamino)pyrimidin-4(3H)-one:NADP+ 1'-oxidoreductase (EC 1.1.1.302), encoded by LAR_1795. Included by getKEGGModelForOrganism (without HMMs)